UTI89 (PaulineGHG/aucomana): pyrimidine deoxyribonucleotides biosynthesis from CTP
Organism: an organism or community that the file does not name
6 reactions and 13 genes.

1. HAM1-like protein (RXN-12195)
   H2O + CTP -> H+ + phosphate + CDP  (cytosol)
   Genes: UTI89_C3343

2. ribonucleoside diphosphate reductase 1 (CDPREDUCT-RXN)
   CDP + a reduced thioredoxin -> dCDP + an oxidized thioredoxin + H2O  (cytosol)
   Genes: (UTI89_C2515) or (UTI89_C3036) or (UTI89_C2516) or (UTI89_C3035) or (UTI89_C3155)

3. nucleoside diphosphate kinase (DCDPKIN-RXN)
   dCDP + ATP -> dCTP + ADP  (cytosol)
   Genes: UTI89_C2840

4. thymidylate synthetase (THYMIDYLATESYN-RXN)
   a 5,10-methylenetetrahydrofolate + dUMP -> dTMP + a 7,8-dihydrofolate  (cytosol)
   Genes: (UTI89_C3229) or (UTI89_C4433)

5. putative thymidylate kinase (DTMPKI-RXN)
   ATP + dTMP -> ADP + dTDP  (cytosol)
   Genes: (UTI89_C1204) or (UTI89_C1225) or (UTI89_C1168) or (UTI89_C1224)

6. nucleoside diphosphate kinase (DTDPKIN-RXN)
   dTDP + ATP -> dTTP + ADP  (cytosol)
   Genes: UTI89_C2840

Genes: UTI89_C2515, UTI89_C3036, UTI89_C2516, UTI89_C3035, UTI89_C3155, UTI89_C2840, UTI89_C1204, UTI89_C1225, UTI89_C1168, UTI89_C1224, UTI89_C3343, UTI89_C3229, UTI89_C4433